Galactose metabolism in Desulfovibrio aespoeensis (strain ATCC 700646 / DSM 10631 / Aspo-2)
Subsystem of Path2Models BMID000000141226, a genome-scale metabolic model of Desulfovibrio aespoeensis (strain ATCC 700646 / DSM 10631 / Aspo-2). It holds 10 reactions and 11 genes.
The model assigns no subsystems; reactions are grouped by the KEGG pathway of their KEGG reaction, so a group may be only a fragment of its pathway. Arrows are two-way because the pipeline did not curate directions.

reaction | equation | compartment | EC | gene rule | PMID
alpha-D-Glucose 1-phosphate 1,6-phosphomutase | alpha-D-glucose 6-phosphate(2-) <=> alpha-D-glucose 1-phosphate(2-) | intracellular | 5.4.2.10, 5.4.2.2, 5.4.2.5, 5.4.2.6, 5.4.2.8 | Daes_0189 or Daes_0973 or MetaCyc_GH9Z_189_MONOMER or MetaCyc_GH9Z_989_MONOMER | -
UTP:alpha-D-glucose-1-phosphate uridylyltransferase | H(+) + diphosphate(3-) + UDP-D-glucose(2-) <=> H(+) + UTP (3-) + alpha-D-glucose 1-phosphate(2-) | intracellular | 2.7.7.9 | Daes_1260 | -
UTP:D-Tagatose 6-phosphate 1-phosphotransferase | 2 H(+) + D-tagatose 1,6-bisphosphate + UDP <=> UTP (3-) + D-tagatofuranose 6-phosphate(2-) | intracellular | 2.7.1.11 | Daes_0005 or Daes_0383 | -
ATP:D-tagatose-6-phosphate 1-phosphotransferase | H(+) + D-tagatose 1,6-bisphosphate + ADP <=> ATP + D-tagatofuranose 6-phosphate(2-) | intracellular | 2.7.1.11, 2.7.1.144, 2.7.1.145, 2.7.1.56 | Daes_0005 or Daes_0383 | -
CTP:D-Tagatose 6-phosphate 1-phosphotransferase | 2 H(+) + D-tagatose 1,6-bisphosphate + CDP <=> CTP(3-) + D-tagatofuranose 6-phosphate(2-) | intracellular | 2.7.1.11 | Daes_0005 or Daes_0383 | -
ITP:D-Tagatose 6-phosphate 1-phosphotransferase | 2 H(+) + D-tagatose 1,6-bisphosphate + IDP <=> ITP(3-) + D-tagatofuranose 6-phosphate(2-) | intracellular | 2.7.1.11 | Daes_0005 or Daes_0383 | -
ATP:alpha-D-glucose 6-phosphotransferase | H(+) + alpha-D-glucose 6-phosphate(2-) + ADP <=> ATP + alpha-D-glucose | intracellular | 2.7.1.1, 2.7.1.2 | Daes_1428 | -
alpha-D-Glucose 6-phosphate phosphohydrolase | H2O + alpha-D-glucose 6-phosphate(2-) <=> phosphate + alpha-D-glucose | intracellular | 3.1.3.9 | Daes_1428 | -
UDP-glucose 4-epimerase | UDP-D-glucose(2-) <=> UDP-alpha-D-galactose | intracellular | 5.1.3.2 | Daes_0103 or Daes_0107 or MetaCyc_GH9Z_107_MONOMER | -
UDP-D-galactopyranose furanomutase | UDP-alpha-D-galactose <=> UDP-alpha-D-galactofuranose | intracellular | 5.4.99.9 | - | -